Ascorbate and aldarate metabolism in Streptococcus mutans NLML1
Subsystem of AGORA2 Streptococcus mutans NLML1, a genome-scale metabolic model of Streptococcus mutans NLML1, version 2.01. It holds 3 reactions and 4 genes.

1. L-ascorbate 6-phosphate lactonase, EC 3.1.1.-
   L-ascorbate-6-phosphate + H2O -> 3-keto-L-gulonate-6-phosphate + H+  (cytosol)
   Genes: SMU89_RS00750
   MetaNetX MNXR68413

2. galactarate dehydratase, EC 4.2.1.42
   D-Galactarate -> 5-Dehydro-4-deoxy-D-glucarate + H2O  (cytosol)
   Genes: SMU89_RS08505 or WP_002276128.1
   MetaNetX MNXR2498

3. L-Gulono-1,4-lactone lactonohydrolase
   L-gulono-1,4-lactone + H2O <-> L-gulonate + H+  (cytosol)
   Genes: WP_002267295.1